Starch and sucrose metabolism in Ligilactobacillus ceti DSM 22408
Subsystem of Lactobacillus ceti DSM 22408 (Tjmoutinho/Lactobacillus), a genome-scale metabolic model of Ligilactobacillus ceti DSM 22408. It holds 5 reactions and 5 genes.
The model file names no subsystems; reactions are grouped by the subsystem or pathway that their identifiers have in BiGG, VMH, KEGG or MetaCyc, so a group may be only a fragment of its pathway.

1. ATP:alpha-D-glucose-1-phosphate adenylyltransferase, EC 2.7.7.27
   ATP + Glucose-1-phosphate ⇌ PPi + ADPglucose  (cytosol)
   Genes: 1122146_._3_._peg_._1166 and 1122146_._3_._peg_._1167

2. alpha,alpha-Trehalose:orthophosphate beta-D-glucosyltransferase, EC 2.4.1.64
   Phosphate + TRHL ⇌ D-Glucose + beta-D-Glucose 1-phosphate  (cytosol)
   Genes: 1122146_._3_._peg_._584

3. Maltose:phosphate 1-beta-D-glucosyltransferase, EC 2.4.1.8
   Phosphate + Maltose ⇌ D-Glucose + beta-D-Glucose 1-phosphate  (cytosol)
   Genes: 1122146_._3_._peg_._584

4. beta-D-Glucose 1-phosphate 1,6-phosphomutase, EC 5.4.2.6
   beta-D-Glucose 1-phosphate ⇌ beta-D-Glucose 6-phosphate  (cytosol)
   Genes: 1122146_._3_._peg_._583 or 1122146_._3_._peg_._583

5. 3-phospho-D-glyceroyl-phosphate:alpha-D-glucose-1-phosphate 6-phosphotransferase, EC 2.7.1.106
   H+ + Glucose-1-phosphate + 1,3-Bisphospho-D-glycerate ⇌ 3-Phosphoglycerate + alpha-D-glucose-1,6-biphosphate  (cytosol)
   Genes: 1122146_._3_._peg_._649

Genes: 1122146_._3_._peg_._1166, 1122146_._3_._peg_._1167, 1122146_._3_._peg_._584, 1122146_._3_._peg_._649, 1122146_._3_._peg_._583